Butanoate metabolism in Bordetella bronchialis
Subsystem of 463025.4 (emmamglass/ProbioticsAndWomensHealth), a genome-scale metabolic model of Bordetella bronchialis. It holds 9 reactions and 18 genes.
The model file names no subsystems; reactions are grouped by the subsystem or pathway that their identifiers have in BiGG, VMH, KEGG or MetaCyc, so a group may be only a fragment of its pathway.
Identifiers like bbro:BAU06_06435 are KEGG genes, often of other species, which seem to stand in for this genome's matching genes.

- Maleate <-> Fumarate in the cytosol. Maleate cis-trans-isomerase (EC 5.2.1.1), encoded by bbro:BAU06_06435 or bbro:BAU06_13160 or bbro:BAU06_05785 or bbro:BAU06_12285 or bbro:BAU06_25025 or bbro:BAU06_21410.
- (S,S)-2,3-Butanediol + NAD <-> NADH + H+ + ACTN in the cytosol. (S,S)-Butane-2,3-diol:NAD+ oxidoreductase (EC 1.1.1.76), encoded by bbro:BAU06_22390 or haq:DU484_11200 or maur:BOH66_06300 or haq:DU484_07850 or micg:GJV80_11085.
- ACTN + NAD <-> DTYL + NADH + H+ in the cytosol. Acetoin:NAD+ oxidoreductase (EC 1.1.1.-, 1.1.1.304, 1.1.1.5), encoded by bbro:BAU06_22390 or haq:DU484_11200 or maur:BOH66_06300 or haq:DU484_07850 or micg:GJV80_11085.
- (-)-acetoin + NAD <-> NADH + H+ + DTYL in the cytosol. (R)-Acetoin:NAD+ oxidoreductase (EC 1.1.1.303), encoded by haq:DU484_11200 or maur:BOH66_06300 or micg:GJV80_11085.
- BDOH + NAD <-> NADH + H+ + ACTN in the cytosol. (R,R)-Butane-2,3-diol:NAD+ oxidoreductase (EC 1.1.1.4), encoded by haq:DU484_11200 or maur:BOH66_06300 or micg:GJV80_11085.
- Phosphate + Butyryl-CoA <-> Butanoylphosphate + CoA in the cytosol. Butanoyl-Coa:Phosphate Butanoyltransferase (EC 2.3.1.19), encoded by cni:Calni_0776.
- (S)-2-Hydroxyglutarate + Acetyl-CoA <-> 2-Hydroxyglutaryl-CoA + Acetate in the cytosol. (E)-Glutaconate CoA-transferase (EC 2.8.3.12), encoded by bbro:BAU06_12250 or bbro:BAU06_12255.
- D-Malate + NAD <-> NADH + CO2 + Pyruvate in the cytosol. (R)-Malate:NAD+ oxidoreductase (decarboxylating) (EC 1.1.1.83), encoded by bbro:BAU06_15790 or bbro:BAU06_14000 or bbro:BAU06_16790.
- NADH + H+ + 4-Oxobutanoate <-> 4-Hydroxybutanoate + NAD in the cytosol. 4-Hydroxybutanoate:NAD+ oxidoreductase (EC 1.1.1.61, 1.2.1.16), encoded by bbro:BAU06_13910.

Genes: bbro:BAU06_06435, bbro:BAU06_13160, bbro:BAU06_05785, bbro:BAU06_12285, bbro:BAU06_25025, bbro:BAU06_21410, bbro:BAU06_22390, haq:DU484_11200, maur:BOH66_06300, haq:DU484_07850, micg:GJV80_11085, cni:Calni_0776, bbro:BAU06_12250, bbro:BAU06_12255, bbro:BAU06_15790, bbro:BAU06_14000, bbro:BAU06_16790, bbro:BAU06_13910